AGORA2 Escherichia coli EC1870: Pyrimidine synthesis
Organism: Escherichia coli EC1870
23 reactions and 22 genes.

1. Carbamoyl-Phosphate Synthase (Glutamine-Hydrolysing), EC 6.3.5.5
   2 ATP + L-glutamine + Water + Bicarbonate → 2 ADP + Carbamoyl phosphate + L-glutamate + 2 proton + hydrogenphosphate  (cytosol)
   Genes: 1005554.3.5290_4.peg or 1005554.3.5291_1.peg
   Rhea 18636; KEGG R00575; MetaNetX MNXR96485

2. aspartate carbamoyltransferase, EC 2.1.3.2
   L-aspartate + Carbamoyl phosphate → N-Carbamoyl-L-aspartate + proton + hydrogenphosphate  (cytosol)
   Genes: 1005554.3.5113_5.peg
   Rhea 20016; KEGG R01397; MetaNetX MNXR96080

3. Dihydroorotase, EC 3.5.2.3
   (S)-dihydroorotate + Water ⇌ N-Carbamoyl-L-aspartate + proton  (cytosol)
   Genes: 1005554.3.1269_6.peg
   Rhea 24299; KEGG R01993; MetaNetX MNXR97428

4. CTP Synthase (Glutamine), EC 6.3.4.2
   ATP + L-glutamine + Water + UTP → ADP + CTP + L-glutamate + 2 proton + hydrogenphosphate  (cytosol)
   Genes: 1005554.3.3446_19.peg
   Rhea 26429; KEGG R00573; MetaNetX MNXR96945

5. dihydoorotic acid dehydrogenase (quinone8), EC 1.3.5.2
   (S)-dihydroorotate + Ubiquinone-8 → Orotate + Ubiquinol-8  (cytosol)
   Genes: 1005554.3.972_12.peg
   MetaNetX MNXR68704

6. Orotidine-5-phosphate pyrophosphate phosphoribosyltransferase, EC 2.4.2.10
   Orotate + 5-Phospho-alpha-D-ribose 1-diphosphate → Orotidine 5-phosphate + Diphosphate  (cytosol)
   Genes: 1005554.3.4391_13.peg
   MetaNetX MNXR69599

7. Orotidine-5-Phosphate Decarboxylase, EC 4.1.1.23
   proton + Orotidine 5-phosphate → Carbon dioxide + UMP  (cytosol)
   Genes: 1005554.3.1644_14.peg
   Rhea 11599; KEGG R00965; MetaNetX MNXR102190

8. dihydroorotic acid (menaquinone-8), EC 1.3.5.2
   (S)-dihydroorotate + Menaquinone 8 → Menaquinol 8 + Orotate  (cytosol)
   Genes: 1005554.3.972_12.peg
   MetaNetX MNXR26702

9. Uridine Kinase (ATP:Uridine), EC 2.7.1.213, 2.7.1.48
   ATP + Uridine → ADP + proton + UMP  (cytosol)
   Genes: BE41_RS14255 or WP_001295424.1 or (BE41_RS18925 or WP_000808390.1)
   KEGG R00964; MetaNetX MNXR105162

10. cytidine kinase (dCTP:Cytidine), EC 2.7.1.48
   Cytidine + dCTP → CMP + dCDP + proton  (cytosol)
   Genes: BE41_RS14255 or (BE41_RS18925 or WP_000808390.1)
   MetaNetX MNXR73903

11. cytidine kinase (dUTP:Cytidine), EC 2.7.1.48
   Cytidine + dUTP → CMP + dUDP + proton  (cytosol)
   Genes: BE41_RS14255 or (WP_000808390.1 or BE41_RS18925)
   MetaNetX MNXR73904

12. cytidine kinase (dATP:Cytidine), EC 2.7.1.48
   Cytidine + dATP → CMP + dADP + proton  (cytosol)
   Genes: BE41_RS14255 or (BE41_RS18925 or WP_000808390.1)
   MetaNetX MNXR59265

13. cytidine kinase (dGTP:Cytidine), EC 2.7.1.48
   Cytidine + dGTP → CMP + dGDP + proton  (cytosol)
   Genes: BE41_RS14255 or (BE41_RS18925 or WP_000808390.1)
   MetaNetX MNXR73843

14. cytidine kinase (dTTP:Cytidine), EC 2.7.1.48
   Cytidine + dTTP → CMP + dTDP + proton  (cytosol)
   Genes: BE41_RS14255 or (BE41_RS18925 or WP_000808390.1)
   MetaNetX MNXR73844

15. uridine kinase (GTP:Uridine), EC 2.7.1.48
   GTP + Uridine → GDP + proton + UMP  (cytosol)
   Genes: BE41_RS14255 or WP_001295424.1 or (WP_000808390.1 or BE41_RS18925)
   KEGG R00968; MetaNetX MNXR105163

16. uridine kinase (ITP:Uridine), EC 2.7.1.48
   ITP(3-) + Uridine → proton + IDP(3-) + UMP  (cytosol)
   Genes: BE41_RS14255 or WP_001295424.1 or (BE41_RS18925 or WP_000808390.1)
   KEGG R00970; MetaNetX MNXR105164

17. uridine kinase (UTP:Uridine), EC 2.7.1.48
   Uridine + UTP → proton + UDP + UMP  (cytosol)
   Genes: BE41_RS14255 or (BE41_RS18925 or WP_000808390.1)
   MetaNetX MNXR73712

18. uridine kinase (dCTP:Uridine), EC 2.7.1.48
   dCTP + Uridine → dCDP + proton + UMP  (cytosol)
   Genes: BE41_RS14255 or (WP_000808390.1 or BE41_RS18925)
   MetaNetX MNXR73895

19. uridine kinase (dUTP:Uridine), EC 2.7.1.48
   dUTP + Uridine → dUDP + proton + UMP  (cytosol)
   Genes: BE41_RS14255 or (WP_000808390.1 or BE41_RS18925)
   MetaNetX MNXR73896

20. uridine kinase (dATP:Uridine), EC 2.7.1.48
   dATP + Uridine → dADP + proton + UMP  (cytosol)
   Genes: BE41_RS14255 or (BE41_RS18925 or WP_000808390.1)
   MetaNetX MNXR59266

21. uridine kinase (dGTP:Uridine), EC 2.7.1.48
   dGTP + Uridine → dGDP + proton + UMP  (cytosol)
   Genes: BE41_RS14255 or (BE41_RS18925 or WP_000808390.1)
   MetaNetX MNXR73814

22. uridine kinase (dTTP:Uridine), EC 2.7.1.48
   dTTP + Uridine → dTDP + proton + UMP  (cytosol)
   Genes: BE41_RS14255 or (WP_000808390.1 or BE41_RS18925)
   MetaNetX MNXR73845

23. yUMP synthetase, EC 4.2.1.70
   alpha-D-Ribose 5-phosphate + uracil ⇌ Water + Pseudouridine 5-phosphate  (cytosol)
   Genes: (BE41_RS20935 and BE41_RS16095) or ((BE41_RS06880 or WP_000846342.1) and BE41_RS28290 and BE41_RS15435 and BE41_RS09055 and (WP_000079092.1 or BE41_RS17905) and BE41_RS07695)
   MetaNetX MNXR70083